Generated from BioCyc Pathway/Genome Database (SystemsBioinformatics/pub-data): lipid IVA biosynthesis
Organism: an organism or community that the file does not name
6 reactions and 6 genes.

reaction | equation | compartment | EC | gene rule | PMID
UDPNACETYLGLUCOSAMACYLTRANS-RXN: (R)-3-Hydroxytetradecanoly-[acyl-carrier-protein]:UDP-N-acetyl- | a (3R)-3-hydroxytetradecanoyl-[acp] + UDP-N-acetyl-alpha-D-glucosamine → UDP-3-O-[(3R)-3-hydroxymyristoyl]-N-acetyl-alpha-D-glucosamine + a soluble [acyl-carrier protein] | CCO-CYTOSOL | 2.3.1.129 | BP1431 | -
UDPACYLGLCNACDEACETYL-RXN: UDP-3-O-acetylglucosamine deacetylase | UDP-3-O-[(3R)-3-hydroxymyristoyl]-N-acetyl-alpha-D-glucosamine + H2O → UDP-3-O-(3-hydroxymyristoyl)-alpha-D-glucosamine + acetate | CCO-CYTOSOL | 3.5.1.108 | BP3017 | -
UDPHYDROXYMYRGLUCOSAMNACETYLTRANS-RXN: UDP-3-O-(3-hydroxymyristoyl)glucosamine acyltransferase | a (3R)-3-hydroxytetradecanoyl-[acp] + UDP-3-O-(3-hydroxymyristoyl)-alpha-D-glucosamine → UDP-2-N,3-O-bis[(3R)-3-hydroxytetradecanoyl]-alpha-D-glucosamine + a soluble [acyl-carrier protein] + H+ | CCO-CYTOSOL | 2.3.1.191 | BP1429 | -
LIPIDADISACCHARIDESYNTH-RXN: UDP-2,3-bis(3-hydroxytetradecanoyl)-beta-D-glucosamine:2,3-bis-(3- | lipid X + UDP-2-N,3-O-bis[(3R)-3-hydroxytetradecanoyl]-alpha-D-glucosamine → UDP + lipid A disaccharide + H+ | CCO-CYTOSOL | 2.4.1.182 | BP1432 | -
TETRAACYLDISACC4KIN-RXN: ATP:2,3,2',3'-tetrakis(3-hydroxytetradecanoyl)-D-glucosaminyl-beta- | lipid A disaccharide + ATP → lipid IVA + ADP + H+ | CCO-CYTOSOL | 2.7.1.130 | BP2766 | -
LIPIDXSYNTHESIS-RXN: UDP-2,3-bis(3-hydroxytetradecanoyl)glucosamine diphosphatase | UDP-2-N,3-O-bis[(3R)-3-hydroxytetradecanoyl]-alpha-D-glucosamine + H2O → lipid X + UMP + 2 H+ | CCO-CYTOSOL | 3.6.1.54 | BP1905 | -